Organism: Bos taurus
Category: Metabolite Pathway / Metabolic
Propagated by homology from SMP0016473

Description
A triglyceride (TG, triacylglycerol, TAG, or triacylglyceride) is an ester derived from glycerol and three fatty acids. Triglycerides are the main constituents of body fat in humans and other animals, as well as vegetable fat. They are also present in the blood to enable the bidirectional transference of adipose fat and blood glucose from the liver, and are a major component of human skin oils. (Wikipedia) De novo biosynthesis of triglycerides is also known as the phosphatidic acid pathway, and it is mainly associated with the liver and adipose tissue. All membrane-localized enzymes are coloured dark green in the image. First, dihydroxyacetone phosphate (or glycerone phosphate) from glycolysis is used by the cytosolic enzyme glycerol-3-phosphate dehydrogenase [NAD(+)] to synthesize sn-glycerol 3-phosphate. Second, the mitochondrial outer membrane enzyme glycerol-3-phosphate acyltransferase esterifies an acyl-group to the sn-1 position of sn-glycerol 3-phosphate to form 1-acyl-sn-glycerol 3-phosphate (lysophosphatidic acid or LPA). The next three steps are localized to the endoplasmic reticulum membrane. The enzyme 1-acyl-sn-glycerol-3-phosphate acyltransferase converts LPA into phosphatidic acid (1,2-diacyl-sn-glycerol 3-phosphate) by esterifying an acyl-group to the sn-2 position of the glycerol backbone. Next, magnesium-dependent phosphatidate phosphatase catalyzes the conversion of phosphatidic acid into diacylglycerol. Last, the enzyme diacylglycerol O-acyltransferase synthesizes triacylglycerol from diacylglycerol and a fatty acyl-CoA.

Proteins
Glycerol-3-phosphate dehydrogenase [NAD(+)], cytoplasmic (GPD1, Q5EA88)

Metabolites
cis-Vaccenoyl-CoA; Coenzyme A; DG(14:0/18:1(9Z)/0:0); Dihydroxyacetone phosphate; Glycerol 3-phosphate; Hydrogen Ion; LysoPA(14:0/0:0); NAD; NADH; Oleoyl-CoA; PA(14:0/18:1(9Z)); Phosphate; Tetradecanoyl-CoA ; TG(14:0/18:1(9Z)/18:1(11Z)); Water

Reactions among these elements
1. Dihydroxyacetone phosphate + NADH => Glycerol 3-phosphate + NAD; catalyst: Glycerol-3-phosphate dehydrogenase [NAD(+)], cytoplasmic (GPD1)
2. Tetradecanoyl-CoA  + Glycerol 3-phosphate => Coenzyme A + LysoPA(14:0/0:0); catalyst: Glycerol-3-phosphate acyltransferase (GNPAT), glycerol-3-phosphate acyltransferase
3. LysoPA(14:0/0:0) + Oleoyl-CoA => Coenzyme A + PA(14:0/18:1(9Z)); catalyst: 1-Acyl-sn-glycerol-3-phosphate acyltransferase (AGPAT1)
4. PA(14:0/18:1(9Z)) + Water => DG(14:0/18:1(9Z)/0:0) + Phosphate; catalyst: Phosphatidate phosphatase
5. DG(14:0/18:1(9Z)/0:0) + cis-Vaccenoyl-CoA => TG(14:0/18:1(9Z)/18:1(11Z)) + Coenzyme A; catalyst: Diacylglycerol O-acyltransferase

References
PMID 16305752, PMID 16276094, PMID 11860120, PMID 19393038, PMID 11827942, PMID 12077321

Pathway: De Novo Triacylglycerol Biosynthesis TG(14:0/18:1(9Z)/18:1(11Z)) (SMP0151149)